1-Acyl-sn-glycero-3-phosphoglycerol (N-C18:1) metabolism (SMP0694099)

Organism: Bartonella henselae
Category: Metabolite Pathway / Metabolic
Propagated by homology from SMP0653510

Description
The metabolism of 1-Acyl-sn-glycero-3-phosphoethanolamine compounds represents a tightly coordinated sequence of biosynthetic and degradative processes that connect lipid metabolism with central carbon pathways such as glycolysis. The pathway typically begins with the formation of glycerol 3-phosphate, generated through the NADPH-dependent reduction of dihydroxyacetone phosphate (DHAP) by glycerol-3-phosphate dehydrogenase, linking the lipid pathway to glycolytic intermediates. This glycerol 3-phosphate then serves as a foundational scaffold for phospholipid biosynthesis. In the first acylation step, glycerol-3-phosphate acyltransferase transfers an acyl group from a corresponding acyl-CoA (such as lauroyl-, myristoyl-, or palmitoyl-CoA) to the sn-1 position, producing a lysophosphatidic acid (LysoPA) species. A second acyl chain, typically unsaturated, is added at the sn-2 position by 1-acylglycerol-3-phosphate O-acyltransferase, forming a fully acylated phosphatidic acid (PA). This PA is then activated by CDP-diglyceride synthetase using cytidine triphosphate (CTP) to yield CDP-diacylglycerol (CDP-DG), a key intermediate in the biosynthesis of phospholipids. Through the action of phosphatidylserine synthase, L-serine is incorporated to form phosphatidylserine (PS), which is subsequently decarboxylated by phosphatidylserine decarboxylase to produce phosphatidylethanolamine (PE). This PE can then undergo N-acylation of its ethanolamine headgroup, catalyzed by phospholipase A1, which transfers an additional acyl group (often saturated) from an acyl-CoA to form 1-Acyl-sn-glycero-3-phosphoethanolamine (N-acyl-PE). At this point, the N-acyl-PE molecule may function as a membrane-associated signaling or structural lipid. However, it can also be routed back into central metabolism. Glycerophosphoryl diester phosphodiesterase hydrolyzes the compound to yield 1-acyl-sn-glycerol 3-phosphate, ethanolamine, and a proton. The liberated ethanolamine is further catabolized by ethanolamine ammonia-lyase, which converts it into acetaldehyde and ammonia. Acetaldehyde is then oxidized by acetaldehyde dehydrogenase in the presence of NAD⁺ and Coenzyme A to form acetyl-CoA, a core metabolic intermediate that feeds directly into the TCA cycle or glycolysis via the acetyl-CoA.